KBase model GCF_000828475.1: Transport
Organism: Methyloceanibacter caenitepidi
44 reactions and 42 genes.
The model file names no subsystems; reactions are grouped by the subsystem or pathway that their identifiers have in BiGG, VMH, KEGG or MetaCyc, so a group may be only a fragment of its pathway.

reaction | equation | compartment | EC | gene rule | PMID
Lead (Pb+2) ABC transporter | H2O [cytosol] + ATP [cytosol] + Pb [cytosol] → ADP [cytosol] + Phosphate [cytosol] + H+ [cytosol] + Pb [extracellular space] | several | - | GL4_RS06495 and GL4_RS12295 | -
oligopeptide-transporting ATPase | H2O [cytosol] + ATP [cytosol] + L-alanylglycine [extracellular space] → ADP [cytosol] + Phosphate [cytosol] + H+ [cytosol] + L-alanylglycine [cytosol] | several | 3.6.3.23, 3.A.1.5.- | GL4_RS03630 or GL4_RS07920 or GL4_RS03640 | -
Dipeptide transport via ABC system (ala-thr) | H2O [cytosol] + ATP [cytosol] + ala-L-Thr-L [extracellular space] → ADP [cytosol] + Phosphate [cytosol] + H+ [cytosol] + ala-L-Thr-L [cytosol] | several | 3.A.1.5.- | GL4_RS03630 or GL4_RS07920 or GL4_RS03640 | -
phosphate ABC transporter permease protein | PPi [cytosol] + H+ [cytosol] → PPi [extracellular space] + H+ [extracellular space] | several | - | GL4_RS00235 and GL4_RS14740 | -
Dipeptide transport via ABC system (ala-glu) | H2O [cytosol] + ATP [cytosol] + ala-L-glu-L [extracellular space] → ADP [cytosol] + Phosphate [cytosol] + H+ [cytosol] + ala-L-glu-L [cytosol] | several | 3.A.1.5.- | GL4_RS03630 or GL4_RS07920 or GL4_RS03640 | -
oligopeptide-transporting ATPase | H2O [cytosol] + ATP [cytosol] + Cys-Gly [extracellular space] → ADP [cytosol] + Phosphate [cytosol] + H+ [cytosol] + Cys-Gly [cytosol] | several | 3.6.3.23, 3.A.1.5.- | GL4_RS03630 or GL4_RS07920 or GL4_RS03640 | -
Ammonia transport via diffusion | NH3 [extracellular space] ⇌ NH3 [cytosol] | several | - | GL4_RS12805 and GL4_RS01680 and GL4_RS03850 | -
nickel transport via ABC system | H2O [cytosol] + ATP [cytosol] + Ni2+ [extracellular space] → ADP [cytosol] + Phosphate [cytosol] + H+ [cytosol] + Ni2+ [cytosol] | several | 3.6.3.24, 7.2.2.i | GL4_RS05820 | -
hexanesulfonate transport via ABC system | H2O [cytosol] + ATP [cytosol] + hexanesulfonate [extracellular space] → ADP [cytosol] + Phosphate [cytosol] + H+ [cytosol] + hexanesulfonate [cytosol] | several | - | GL4_RS15390 | -
oligopeptide-transporting ATPase | H2O [cytosol] + ATP [cytosol] + Gly-Met [extracellular space] → ADP [cytosol] + Phosphate [cytosol] + H+ [cytosol] + Gly-Met [cytosol] | several | 3.6.3.23, 3.A.1.5.- | GL4_RS03630 or GL4_RS07920 or GL4_RS03640 | -
cytochrome oxidase bo3 (ubiquinol-8: 2.5 protons) | 0.5 O2 [cytosol] + 2.5 H+ [cytosol] + Ubiquinol-8 [cytosol] → H2O [cytosol] + 2.5 H+ [extracellular space] + Ubiquinone-8 [cytosol] | several | - | GL4_RS04710 or GL4_RS04720 or GL4_RS04725 or GL4_RS04715 or (GL4_RS16090 and GL4_RS16085) or GL4_RS00480 or (GL4_RS13185 and GL4_RS13180) or (GL4_RS16080 and GL4_RS16075) | -
oligopeptide-transporting ATPase | H2O [cytosol] + ATP [cytosol] + ala-L-asp-L [extracellular space] → ADP [cytosol] + Phosphate [cytosol] + H+ [cytosol] + ala-L-asp-L [cytosol] | several | 3.6.3.23, 3.A.1.5.- | GL4_RS03630 or GL4_RS07920 or GL4_RS03640 | -
Gly-Phe ABC transporters | H2O [cytosol] + ATP [cytosol] + Gly-Phe [extracellular space] → ADP [cytosol] + Phosphate [cytosol] + H+ [cytosol] + Gly-Phe [cytosol] | several | 3.A.1.5.- | GL4_RS03630 or GL4_RS07920 or GL4_RS03640 | -
Gly-Cys ABC transporters | H2O [cytosol] + ATP [cytosol] + Gly-Cys [extracellular space] → ADP [cytosol] + Phosphate [cytosol] + H+ [cytosol] + Gly-Cys [cytosol] | several | 3.A.1.5.- | GL4_RS03630 or GL4_RS07920 or GL4_RS03640 | -
oligopeptide-transporting ATPase | H2O [cytosol] + ATP [cytosol] + Gly-Gln [extracellular space] → ADP [cytosol] + Phosphate [cytosol] + H+ [cytosol] + Gly-Gln [cytosol] | several | 3.6.3.23, 3.A.1.5.- | GL4_RS03630 or GL4_RS07920 or GL4_RS03640 | -
Arsenate transporter | Arsenate [cytosol] → Arsenate [extracellular space] | several | - | GL4_RS10995 | -
Inorganic phosphate transporter | Phosphate [cytosol] + H+ [cytosol] → Phosphate [extracellular space] + H+ [extracellular space] | several | 2.A.20.-.- | GL4_RS00235 and GL4_RS14740 | -
ZN2t4 | Zn2+ [cytosol] + H+ [extracellular space] + K+ [extracellular space] ⇌ Zn2+ [extracellular space] + H+ [cytosol] + K+ [cytosol] | several | - | GL4_RS06000 and GL4_RS06095 and GL4_RS03625 and GL4_RS00780 | -
Gly-Try ABC transporters | H2O [cytosol] + ATP [cytosol] + Gly-Tyr [extracellular space] → ADP [cytosol] + Phosphate [cytosol] + H+ [cytosol] + Gly-Tyr [cytosol] | several | 3.A.1.5.- | GL4_RS03630 or GL4_RS07920 or GL4_RS03640 | -
cobalt transport in/out via permease (no H+) | Co2+ [cytosol] ⇌ Co2+ [extracellular space] | several | - | GL4_RS14265 | -
chlorideion transport out via diffusion | Cl- [cytosol] ⇌ Cl- [extracellular space] | several | - | GL4_RS14475 | -
oligopeptide-transporting ATPase | H2O [cytosol] + ATP [cytosol] + Ala-Leu [extracellular space] → ADP [cytosol] + Phosphate [cytosol] + H+ [cytosol] + Ala-Leu [cytosol] | several | 3.6.3.23, 3.A.1.5.- | GL4_RS03630 or GL4_RS07920 or GL4_RS03640 | -
cadminum transport out via antiport | H+ [extracellular space] + K+ [extracellular space] + Cd2+ [cytosol] ⇌ H+ [cytosol] + K+ [cytosol] + Cd2+ [extracellular space] | several | - | GL4_RS06000 and GL4_RS06095 and GL4_RS03625 and GL4_RS00780 | -
ethanolamine transport in/out via proton symport | H+ [extracellular space] + Aminoethanol [extracellular space] ⇌ H+ [cytosol] + Aminoethanol [cytosol] | several | 2.A.3.5.- | GL4_RS06780 | -
cysteate transport via ABC system | H2O [cytosol] + ATP [cytosol] + L-Cysteate [extracellular space] → ADP [cytosol] + Phosphate [cytosol] + H+ [cytosol] + L-Cysteate [cytosol] | several | - | GL4_RS15390 | -
oligopeptide-transporting ATPase | H2O [cytosol] + ATP [cytosol] + gly-asp-L [extracellular space] → ADP [cytosol] + Phosphate [cytosol] + H+ [cytosol] + gly-asp-L [cytosol] | several | 3.6.3.23 | GL4_RS03630 or GL4_RS07920 or GL4_RS03640 | -
nitrate transport in via proton symport | H+ [extracellular space] + Nitrate [extracellular space] ⇌ H+ [cytosol] + Nitrate [cytosol] | several | - | GL4_RS02470 | -
MOPS transport via ABC system | H2O [cytosol] + ATP [cytosol] + MOPS [extracellular space] → ADP [cytosol] + Phosphate [cytosol] + H+ [cytosol] + MOPS [cytosol] | several | - | GL4_RS15390 | -
Dipeptide transport via ABC system (gly-pro-L) | H2O [cytosol] + ATP [cytosol] + gly-pro-L [extracellular space] → ADP [cytosol] + Phosphate [cytosol] + H+ [cytosol] + gly-pro-L [cytosol] | several | 3.A.1.5.- | GL4_RS03630 or GL4_RS07920 or GL4_RS03640 | -
sulfate transport in via proton symport | Sulfate [extracellular space] + H+ [extracellular space] ⇌ Sulfate [cytosol] + H+ [cytosol] | several | 2.A.53.-.- | GL4_RS02860 and GL4_RS11905 | -
cytochrome-c oxidase (H+/e- = 2) | 0.5 O2 [cytosol] + 6 H+ [cytosol] + 2 Cytochrome c2+ [cytosol] ⇌ H2O [cytosol] + 4 H+ [extracellular space] + 2 Cytochrome c3+ [cytosol] | several | 1.9.3.1 | GL4_RS04755 and GL4_RS04760 and GL4_RS04775 and GL4_RS05535 | -
Gly-Leu ABC transporters | H2O [cytosol] + ATP [cytosol] + Gly-Leu [extracellular space] → ADP [cytosol] + Phosphate [cytosol] + H+ [cytosol] + Gly-Leu [cytosol] | several | 3.A.1.5.- | GL4_RS03630 or GL4_RS07920 or GL4_RS03640 | -
ABC-type manganese permease complex | H2O [cytosol] + ATP [cytosol] + Mn2+ [extracellular space] → ADP [cytosol] + Phosphate [cytosol] + Mn2+ [cytosol] + H+ [cytosol] | several | 3.6.3.35, 3.A.1.15.-, 7.2.2.c | GL4_RS03715 and GL4_RS03710 and GL4_RS03705 and GL4_RS03720 | -
O2 transport via diffusion | O2 [extracellular space] ⇌ O2 [cytosol] | several | - | - | -
Dipeptide transport via ABC system (gly-glu) | H2O [cytosol] + ATP [cytosol] + gly-glu-L [extracellular space] → ADP [cytosol] + Phosphate [cytosol] + H+ [cytosol] + gly-glu-L [cytosol] | several | - | GL4_RS03630 or GL4_RS07920 or GL4_RS03640 | -
oligopeptide-transporting ATPase | H2O [cytosol] + ATP [cytosol] + Ala-Gln [extracellular space] → ADP [cytosol] + Phosphate [cytosol] + H+ [cytosol] + Ala-Gln [cytosol] | several | 3.6.3.23, 3.A.1.5.- | GL4_RS03630 or GL4_RS07920 or GL4_RS03640 | -
Dipeptide transport via ABC system (met-ala) | H2O [cytosol] + ATP [cytosol] + met-L-ala-L [extracellular space] → ADP [cytosol] + Phosphate [cytosol] + H+ [cytosol] + met-L-ala-L [cytosol] | several | 3.A.1.5.- | GL4_RS03630 or GL4_RS07920 or GL4_RS03640 | -
Dipeptide transport via ABC system (gly-asn) | H2O [cytosol] + ATP [cytosol] + gly-asn-L [extracellular space] → ADP [cytosol] + Phosphate [cytosol] + H+ [cytosol] + gly-asn-L [cytosol] | several | 3.A.1.5.- | GL4_RS03630 or GL4_RS07920 or GL4_RS03640 | -
oligopeptide-transporting ATPase | H2O [cytosol] + ATP [cytosol] + Ala-His [extracellular space] → ADP [cytosol] + Phosphate [cytosol] + H+ [cytosol] + Ala-His [cytosol] | several | 3.6.3.23, 3.A.1.5.- | GL4_RS03630 or GL4_RS07920 or GL4_RS03640 | -
CO2 transporter via diffusion | CO2 [extracellular space] ⇌ CO2 [cytosol] | several | - | - | -
Copper transport via ABC system | H2O [cytosol] + ATP [cytosol] + Cu2+ [extracellular space] → ADP [cytosol] + Phosphate [cytosol] + Cu2+ [cytosol] + H+ [cytosol] | several | - | GL4_RS06495 and GL4_RS12295 | -
Copper-transporting ATPase | H2O [cytosol] + ATP [cytosol] + Cu2+ [cytosol] → ADP [cytosol] + Phosphate [cytosol] + Cu2+ [extracellular space] + H+ [cytosol] | several | 3.6.3.-, 3.6.3.4, 3.A.3.-.- | GL4_RS12295 and GL4_RS06495 | -
Mg2+-importing ATPase | H2O [cytosol] + ATP [cytosol] + Mg [extracellular space] → ADP [cytosol] + Phosphate [cytosol] + H+ [cytosol] + Mg [cytosol] | several | 3.6.3.2, 7.2.2.m | - | -
magnesium transport in/out via permease (no H+) | Mg [cytosol] ⇌ Mg [extracellular space] | several | 1.A.35.-.- | GL4_RS14265 | -

Genes: GL4_RS06495, GL4_RS12295, GL4_RS03630, GL4_RS07920, GL4_RS03640, GL4_RS00235, GL4_RS14740, GL4_RS12805, GL4_RS01680, GL4_RS03850, GL4_RS05820, GL4_RS15390, GL4_RS04710, GL4_RS04720, GL4_RS04725, GL4_RS04715, GL4_RS16090, GL4_RS16085, GL4_RS00480, GL4_RS13185, GL4_RS13180, GL4_RS16080, GL4_RS16075, GL4_RS10995, GL4_RS06000, GL4_RS06095, GL4_RS03625, GL4_RS00780, GL4_RS14265, GL4_RS14475, GL4_RS06780, GL4_RS02470, GL4_RS02860, GL4_RS11905, GL4_RS04755, GL4_RS04760, GL4_RS04775, GL4_RS05535, GL4_RS03715, GL4_RS03710, GL4_RS03705, GL4_RS03720